Cardiolipin Biosynthesis CL(10:0/i-16:0/i-17:0/18:2(9Z,11Z)) (SMP0181817, PW183509)

Organism: Homo sapiens
Category: Metabolite Pathway / Metabolic

Description:
Cardiolipin (CL) is an important component of the inner mitochondrial membrane where it constitutes about 20% of the total lipid composition. It is essential for the optimal function of numerous enzymes that are involved in mitochondrial energy metabolism (Wikipedia). Cardiolipin biosynthesis occurs mainly in the mitochondria, but there also exists an alternative synthesis route for CDP-diacylglycerol that takes place in the endoplasmic reticulum. This second route may supplement this pathway. All membrane-localized enzymes are coloured dark green in the image. First, dihydroxyacetone phosphate (or glycerone phosphate) from glycolysis is used by the cytosolic enzyme glycerol-3-phosphate dehydrogenase [NAD(+)] to synthesize sn-glycerol 3-phosphate. Second, the mitochondrial outer membrane enzyme glycerol-3-phosphate acyltransferase esterifies an acyl-group to the sn-1 position of sn-glycerol 3-phosphate to form 1-acyl-sn-glycerol 3-phosphate (lysophosphatidic acid or LPA). Third, the enzyme 1-acyl-sn-glycerol-3-phosphate acyltransferase converts LPA into phosphatidic acid (PA or 1,2-diacyl-sn-glycerol 3-phosphate) by esterifying an acyl-group to the sn-2 position of the glycerol backbone. PA is then transferred to the inner mitochondrial membrane to continue cardiolipin synthesis. Fourth, magnesium-dependent phosphatidate cytidylyltransferase catalyzes the conversion of PA into CDP-diacylglycerol. Fifth, CDP-diacylglycerol--glycerol-3-phosphate 3-phosphatidyltransferase synthesizes phosphatidylglycerophosphate (PGP). Sixth, phosphatidylglycerophosphatase and protein-tyrosine phosphatase dephosphorylates PGP to form phosphatidylglycerol (PG). Last, cardiolipin synthase catalyzes the synthesis of cardiolipin by transferring a phosphatidyl group from a second CDP-diacylglycerol to PG. It requires a divalent metal cation cofactor.

Reactions among these elements:
1. Dihydroxyacetone phosphate + NADH => Glycerol 3-phosphate + NAD; enzyme: Glycerol-3-phosphate dehydrogenase [NAD(+)], cytoplasmic (GPD1)
2. Decanoyl-CoA + Glycerol 3-phosphate => Coenzyme A + LysoPA(10:0/0:0); enzyme: Glycerol-3-phosphate acyltransferase (GPAM), glycerol-3-phosphate acyltransferase
3. LysoPA(10:0/0:0) + Isohexadecanoyl-CoA => Coenzyme A + PA(10:0/i-16:0); enzyme: 1-Acyl-sn-glycerol-3-phosphate acyltransferase epsilon

Proteins:
Glycerol-3-phosphate dehydrogenase [NAD(+)], cytoplasmic (GPD1, P21695); 1-Acyl-sn-glycerol-3-phosphate acyltransferase epsilon (AGPAT5, Q9NUQ2); Phosphatidate cytidylyltransferase 2 (CDS2, O95674); CDP-diacylglycerol--glycerol-3-phosphate 3-phosphatidyltransferase, mitochondrial (PGS1, Q32NB8); Phosphatidylglycerophosphatase and protein-tyrosine phosphatase 1 (PTPMT1, Q8WUK0); Cardiolipin synthase (CRLS1, Q9UJA2); Glycerol-3-phosphate acyltransferase

Genes in the diagram:
GPAM

Metabolites:
CDP-DG(i-17:0/18:2(9Z,11Z)); Coenzyme A; Cytidine monophosphate; Cytidine triphosphate; Decanoyl-CoA; Dihydroxyacetone phosphate; Glycerol 3-phosphate; Hydrogen Ion; Isohexadecanoyl-CoA; LysoPA(10:0/0:0); NAD; NADH; PA(10:0/i-16:0); PG(16:0/16:0); Phosphate; Pyrophosphate; Water

References:
PMID 16678169, PMID 21173190, PMID 22409430, PMID 18238778, PMID 16460752, PMID 24549054, PMID 7772607, PMID 14702039, PMID 17974005